One subsystem of iCTH728 (maranasgroup/iCTH669), a genome-scale metabolic model of an organism or community that the file does not name: 5 reactions and 2 genes.
The model file names no subsystems; reactions are grouped by the subsystem or pathway that their identifiers have in BiGG, VMH, KEGG or MetaCyc, so a group may be only a fragment of its pathway.

- H2O_c + Bactoprenyl diphosphate c → 2 H plus c + Phosphate_c + Undecaprenylphosphate_c in the cytosol. undecaprenyl-diphosphate phosphohydrolase (EC 3.6.1.27), encoded by CLO1313_RS15125_CDS_1. Rhea 28094, 28095, 28096, 28097; KEGG R05627; MetaNetX MNXR56541.
- UDPMurAcoyl L Ala D gamma Glu L Lys D Ala D Ala c + Undecaprenylphosphate_c → MurAcoyl L Ala D gamma Glu L Lys D Ala D Ala diphospho undecaprenol c + UMP_c in the cytosol. UDPMurAc(oyl-L-Ala-D-gamma-Glu-L-Lys-D-Ala-D-Ala):undecaprenyl-phosphate phospho-N-acetylmuramoyl-pentapeptide-transferase (EC 2.7.8.13), encoded by CLO1313_RS06300_CDS_1. KEGG R05629; MetaNetX MNXR59903.
- Undecaprenylphosphate_c + UDP N acetylmuramoyl L alanyl D glutamyl 6 carboxy L lysyl D alanyl D alanine c → Undecaprenyl diphospho N acetylmuramoyl L alanyl D glutamyl meso 2 6 diaminopimeloyl D alanyl D alanine c + UMP_c in the cytosol. UDP-N-acetylmuramoyl-L-alanyl-gamma-D-glutamyl-meso-2,6-diaminopimeloyl-D-alanyl-D-alanine:undecaprenyl-phosphate phospho-N-acetylmuramoyl-pentapeptide-transferase (EC 2.7.8.13), encoded by CLO1313_RS06300_CDS_1. Rhea 28386, 28387, 28388, 28389; KEGG R05630; MetaNetX MNXR36199.
- Glycyl tRNAGly c + Undecaprenyl diphospho N acetylmuramoyl N acetylglucosamine L alanyl D isoglutaminyl L lysyl D alanyl D alanine c → H plus c + tRNAGly_c + cpd17666_c in the cytosol. glycyl-tRNA:undecaprenyl-diphospho-N-acetylmuramoyl-(N-acetylglucosamine)-L-alanyl-D-isoglutaminyl-L-lysyl-D-alanyl-D-alanine N6-glycyltransferase (EC 2.3.2.-, 2.3.2.16), no gene assigned. KEGG R08776.
- L Alanyl tRNA c + Undecaprenyl diphospho N acetylmuramoyl N acetylglucosamine L alanyl gamma D glutamyl L lysyl D alanyl D alanine c → H plus c + tRNAAla_c + cpd17675_c in the cytosol. L-alanyl-tRNA:undecaprenyl-diphospho-N-acetylmuramoyl-(N-acetylglucosamine)-L-alanyl-gamma-D-glutamyl-L-lysyl-D-alanyl-D-alanine N6-alanyltransferase (EC 2.3.2.10), no gene assigned. KEGG R08779.

Subsystem: Peptidoglycan biosynthesis